Mergem of iBsu1103v2 translated to bigg (mergem v1.1.0) (felipeg210303/Bacillus_GEMs_Paper): Porphyrin and chlorophyll metabolism
Organism: an organism or community that the file does not name
4 reactions and 7 genes.
The model file names no subsystems; reactions are grouped by the subsystem or pathway that their identifiers have in BiGG, VMH, KEGG or MetaCyc, so a group may be only a fragment of its pathway.

reaction | equation | compartment | EC | gene rule | PMID
(S)-4-Amino-5-oxopentanoate 4,5-aminomutase | 5-Aminolevulinate_C5H9NO3 <-> L-Glutamate1-semialdehyde_C5H9NO3 | cytosol | 5.4.3.8 | peg.2815 or peg.870 | -
Protoporphyrin ferro-lyase | Protoporphyrin_C34H32N4O4 + Fe2+_Fe <-> Heme_C34H30FeN4O4 + 2 H+_H | cytosol | 4.99.1.1 | peg.1013 and peg.3773 | -
L-GlutamatetRNA(Glu) ligase (AMP-forming) | ATP_C10H13N5O13P3 + L-Glutamate_C5H8NO4 + H+_H + tRNA-Glu_C10H12N5O3R -> PPi_H2O7P2 + AMP_C10H13N5O7P + L-Glutamyl-tRNA-Glu_C15H19N6O6R | cytosol | 6.1.1.24 | GAPFILLING | -
Heme O synthase | H2O_H2O + Heme_C34H30FeN4O4 + Farnesyldiphosphate_C15H26O7P2 <-> PPi_H2O7P2 + hemeO_C49H56FeN4O5 | cytosol | 2.5.1.- | peg.1209 or peg.1490 | -